GCF_000154205.1_ASM15420v1_genomic (zimmmermann-kogadeeva-group/GEMsembler): diethylphosphate degradation
Organism: an organism or community that the file does not name
5 reactions and 3 genes.

reaction | equation | compartment | EC | gene rule | PMID
Glycerone phosphate phosphohydrolase (alkaline optimum) | H2O + Glycerone-phosphate → Phosphate + Glycerone | cytosol | 3.1.3.2 | NZ_DS362245.1_130661_132418 or NZ_DS362248.1_393631_394500 or NZ_DS362249.1_464255_465730 | -
thiamin monophosphate phosphohydrolase | H2O + Thiamine phosphate → Phosphate + Thiamin | cytosol | 3.1.3.2 | NZ_DS362245.1_130661_132418 or NZ_DS362248.1_393631_394500 or NZ_DS362249.1_464255_465730 | -
4-Nitrophenyl phosphate phosphohydrolase | H2O + 4-Nitrophenyl phosphate → Phosphate + PNP | cytosol | 3.1.3.2 | NZ_DS362245.1_130661_132418 or NZ_DS362248.1_393631_394500 or NZ_DS362249.1_464255_465730 | -
2-Amino-4-hydroxy-6-(erythro-1,2,3-trihydroxypropyl) dihydropteridine triphosphate phosphohydrolase (alkaline optimum) | 3 H2O + 7,8-Dihydroneopterin 3'-triphosphate → 2 H+ + 3 Phosphate + Dihydroneopterin | cytosol | 3.1.3.2, 3.1.3.1 | NZ_DS362245.1_130661_132418 or NZ_DS362248.1_393631_394500 or NZ_DS362249.1_464255_465730 | -
RXN-8748 | H2O + ethylphosphate → Phosphate + Ethanol | cytosol | 3.1.3.2, 3.1.3.1 | NZ_DS362245.1_130661_132418 or NZ_DS362248.1_393631_394500 or NZ_DS362249.1_464255_465730 | -